Cyanoamino acid metabolism in Sutterella wadsworthensis 1 (metagenomic species pangenome msp_0092)
Subsystem of Gut microbiome atlas model msp_0092, a genome-scale metabolic model of Sutterella wadsworthensis 1 (metagenomic species pangenome msp_0092). It holds 7 reactions.
The model file names no subsystems; reactions are grouped by the subsystem or pathway that their identifiers have in BiGG, VMH, KEGG or MetaCyc, so a group may be only a fragment of its pathway.

- NH3 + L-Glutamate -> 2 H2O + H+ + 4-Amino-4-cyanobutanoic acid in the cytosol. gamma-Amino-gamma-cyanobutanoate aminohydrolase (EC 3.5.5.1), no gene assigned.
- H2O + (R)-Amygdalin -> D-Glucose + (R)-Prunasin in the cytosol. amygdalin beta-glucosidase (EC 3.2.1.117), no gene assigned.
- H2O + (R)-Prunasin -> D-Glucose + Mandelonitrile in the cytosol. (R)-Prunasin beta-D-glucohydrolase (EC 3.2.1.118), no gene assigned.
- NH3 + Alanine -> 2 H2O + H+ + alpha-Aminopropiononitrile in the cytosol. alpha-Aminopropiononitrile aminohydrolase (EC 3.5.5.1), no gene assigned.
- L-Glutamate + L-3-Cyanoalanine <-> H2O + gamma-Glutamyl-beta-cyanoalanine in the cytosol. (5-Glutamyl)-peptide:amino-acid 5-glutamyltransferase (EC 2.3.2.2), no gene assigned.
- NH3 + L-Alanine -> 2 H2O + H+ + alpha-Aminopropiononitrile in the cytosol. nitrilase (EC 3.5.5.1), no gene assigned.
- L-Glutamate + 3-Aminopropiononitrile <-> H2O + gamma-Glutamyl-3-aminopropiononitrile in the cytosol. gamma-Glutamyl-beta-aminopropiononitrile amidohydrolase (EC 2.3.2.2), no gene assigned.